1809.26 (emmamglass/ProbioticsAndWomensHealth): Chloroalkane and chloroalkene degradation
Organism: Mycobacterium ulcerans
9 reactions and 32 genes.
The model file names no subsystems; reactions are grouped by the subsystem or pathway that their identifiers have in BiGG, VMH, KEGG or MetaCyc, so a group may be only a fragment of its pathway.
Gene identifiers with a prefix, such as mnr:ACZ75_23670, appear to be sequence matches in KEGG and can belong to other species.

reaction | equation | compartment | EC | gene rule | PMID
rxn03669_c: cis-1,3-Dichloropropene chlorohydrolase | cis-1,3-Dichloropropene + H2O ⇌ cis-3-Chloro-2-propene-1-ol + H+ + Cl- | cytosol | 3.8.1.5 | mnr:ACZ75_23670 or rhoz:GXP67_10580 or mli:MULP_04277 or mmi:MMAR_2710 or lmb:C9I47_2934 or mict:FIU95_07325 | -
rxn03596_c: 1,2-Dichloroethane halidohydrolase | Dutch liquid + H2O ⇌ 2-Chloroethanol + H+ + Cl- | cytosol | 3.8.1.5 | mnr:ACZ75_23670 or rhoz:GXP67_10580 or mli:MULP_04277 or mmi:MMAR_2710 or lmb:C9I47_2934 or mict:FIU95_07325 | -
rxn03668_c: trans-1,3-Dichloropropene chlorohydrolase | trans-1,3-Dichloropropene + H2O ⇌ trans-3-Chloro-2-propene-1-ol + H+ + Cl- | cytosol | 3.8.1.5 | mnr:ACZ75_23670 or rhoz:GXP67_10580 or mli:MULP_04277 or mmi:MMAR_2710 or lmb:C9I47_2934 or mict:FIU95_07325 | -
rxn14089_c: cis-3-Chloro-2-propene-1-ol:NAD+ oxidoreductase | NAD + cis-3-Chloro-2-propene-1-ol ⇌ cis-3-Chloroallyl aldehyde + NADH + H+ | cytosol | 1.1.1.1 | mdx:BTO20_12475 or lbj:LBJ_2359 or mmi:MMAR_0405 or gpo:GPOL_c28920 or efa:EF0111 or mul:MUL_0470 or mul:MUL_0495 or bts:Btus_1061 or mmi:MMAR_2782 or mul:MUL_3976 or mul:MUL_3015 or rpb:RPB_1148 or aswu:HUW51_13725 | -
rxn06890_c: rxn06890 | H2O + cis-3-Chloroallyl aldehyde → cis-3-Chloroacrylic acid + 3 H+ | cytosol | 1.2.1.3 | mmi:MMAR_2875 or mul:MUL_0477 or mli:MULP_01400 or mli:MULP_04137 or mul:MUL_4760 or mmi:MMAR_4322 or mul:MUL_1122 or mul:MUL_0939 | -
rxn33272_c: Formaldehyde dehydrogenase | Formaldehyde + H2O + NAD ⇌ NADH + Formate + 2 H+ | cytosol | 1.2.1.46 | malk:MalAC0309_0109 | -
rxn06926_c: Reduced Ferredoxin:Acetylene Oxidoreductase (Atp-Hydrolysing) | Ethyne + H2O + ATP + H+ + Reducedferredoxin ⇌ Ethylene + ADP + Phosphate + Oxidizedferredoxin | cytosol | 1.18.6.1 | rpe:RPE_3190 or geo:Geob_2455 or cpat:CLPA_c33550 | -
rxn03598_c: Chloroacetaldehyde:NAD+ oxidoreductase | 2-Chloroethanal + H2O + NAD ⇌ Chloroacetic acid + NADH + 2 H+ | cytosol | 1.2.1.-, 1.2.1.3 | mmi:MMAR_2875 or mul:MUL_0477 or mli:MULP_01400 or mli:MULP_04137 or mul:MUL_4760 or mmi:MMAR_4322 or mul:MUL_1122 or mul:MUL_0939 | -
rxn04074_c: ethylene oxide hydrolase | 1,2-Ethanediol → Ethylene oxide + H2O | cytosol | 3.3.2.10 | tbh:Tbon_07320 | -